# Nitrogen cycle - Campylobacter fetus subsp. testudinum pet-3
KEGG pathway cfp01310
Organism: Campylobacter fetus subsp. testudinum pet-3 (Prokaryotes > Bacteria > Campylobacterota > Campylobacter)
Genes are placed on KEGG's reference pathway by orthology. The organism may not use every step.
Class: Pathway map

This map is essentially the same as map00910 Nitrogen metabolism, but an emphasis here is how chemical compounds are transformed as a biogeochemical cycle and how different microorganisms are involved in specific transformation processes represented by KEGG module M numbers. They include: nitrogen fixation of converting atmospheric nitrogen to ammonia by diazotrophs, such as Rhizobium and Klebsiella, nitrification or oxidation of ammonia to nitrite and nitrate by denitrifying bacteria, such as Nitrosospira, denitrification or reduction of nitrate ultimately to molecular nitrogen by denitrifying bacteria, such as Pseudomonas, dissimilatory nitrate reduction from nitrate to ammonia by many bacteria including Enterobacteria, and annamox or anaerobic ammonium oxidation for conversion of nitrite and ammonium ion directly to molecular nitrogen by certain Planctomycetota. In the nitrogen cycle, eukaryotes are involved only in the energy-consuming assimilatory nitrate reduction. More details of organism groups responsible for each transformation step can be viewed from Taxonomy mapping.

Dissimilatory nitrate reduction, nitrate => ammonia (module M00530, complete in this genome):
1) Nitrate => Nitrite. Nitrite + Acceptor + H2O <=> Nitrate + Reduced acceptor (R00798, EC 1.7.99.-). Catalysed by nitrate reductase (cytochrome): CR44_05790; nitrate reductase (cytochrome), electron transfer subunit: CR44_05775. Alternatively: 2 Ferrocytochrome + Nitrate <=> 2 Ferricytochrome + Nitrite + H2O (R03071, EC 1.9.6.1). Catalysed by nitrate reductase (cytochrome): CR44_05790.
2) Nitrite => Ammonia. Ammonia + 2 H2O + 6 Ferricytochrome c <=> Nitrite + 6 Ferrocytochrome c + 6 H+ (R05712, EC 1.7.2.2). Catalysed by nitrite reductase (cytochrome c-552): CR44_06160; cytochrome c nitrite reductase small subunit: CR44_06155.

Further reactions:
  Hydroxylamine => Nitrite. Hydroxylamine + H2O + 4 Ferricytochrome c <=> Nitrite + 4 Ferrocytochrome c + 5 H+ (R10164, EC 1.7.2.6). Catalysed by hydroxylamine dehydrogenase: CR44_04030.
  Nitrous oxide => Nitrogen. Nitrogen + 2 Ferricytochrome c + H2O <=> Nitrous oxide + 2 Ferrocytochrome c + 2 H+ (R02804, EC 1.7.2.4). Catalysed by nitrous-oxide reductase: CR44_02260.

Modules complete in this genome:
  Dissimilatory nitrate reduction, nitrate => ammonia (M00530)
